Transport, extracellular in an organism or community that the file does not name
Subsystem of EcanceriGB1 (maureencarey/paradigm), a genome-scale metabolic model of an organism or community that the file does not name. It holds 37 reactions and 4 genes.
The model file names no subsystems; reactions are grouped by the subsystem or pathway that their identifiers have in BiGG, VMH, KEGG or MetaCyc, so a group may be only a fragment of its pathway.

1. Ergosterol reversible transport (ERGSTt)
   Ergosterol [extracellular space] -> Ergosterol [cytosol]
   Genes: ECANGB1_2072-t39_1-p1
   MetaNetX MNXR97950

2. H2O transport via diffusion (H2Ot)
   H2O [extracellular space] -> H2O [cytosol]
   Genes: ECANGB1_2176-t39_1-p1 (can also be spontaneous)
   Rhea 29670, 29668; MetaNetX MNXR98641

3. Zymosterol reversible transport (ZYMSTt)
   Zymosterol [extracellular space] -> Zymosterol [cytosol]
   Genes: ECANGB1_2072-t39_1-p1
   MetaNetX MNXR105285

4. Aminophospholipid translocase (pe1801829Z12Z), extracellular (PE1801829Z12Zt)
   ATP [cytosol] + H2O [cytosol] + Phosphatidylethanolamine (18:0/18:2(9Z,12Z)) [cytosol] -> ADP [cytosol] + H+ [cytosol] + Phosphatidylethanolamine (18:0/18:2(9Z,12Z)) [extracellular space] + Phosphate [cytosol]
   Genes: ECANGB1_2612-t39_1-p1
   MetaNetX MNXR102447

5. Aminophospholipid translocase (pe18111Z1829Z12Z), extracellular (PE18111Z1829Z12Zt)
   ATP [cytosol] + H2O [cytosol] + Phosphatidylethanolamine (18:1(11Z)/18:2(9Z,12Z)) [cytosol] -> ADP [cytosol] + H+ [cytosol] + Phosphatidylethanolamine (18:1(11Z)/18:2(9Z,12Z)) [extracellular space] + Phosphate [cytosol]
   Genes: ECANGB1_2612-t39_1-p1
   MetaNetX MNXR102452

6. Aminophospholipid translocase (pe18111Z1835Z9Z12Z), extracellular (PE18111Z1835Z9Z12Zt)
   ATP [cytosol] + H2O [cytosol] + Phosphatidylethanolamine (18:1(11Z)/18:3(5Z,9Z,12Z)) [cytosol] -> ADP [cytosol] + H+ [cytosol] + Phosphatidylethanolamine (18:1(11Z)/18:3(5Z,9Z,12Z)) [extracellular space] + Phosphate [cytosol]
   Genes: ECANGB1_2612-t39_1-p1
   MetaNetX MNXR102453

7. Aminophospholipid translocase (pe1819Z1819Z), extracellular (PE1819Z1819Zt)
   ATP [cytosol] + H2O [cytosol] + Phosphatidylethanolamine (18:1(9Z)/18:1(9Z)) [cytosol] -> ADP [cytosol] + H+ [cytosol] + Phosphatidylethanolamine (18:1(9Z)/18:1(9Z)) [extracellular space] + Phosphate [cytosol]
   Genes: ECANGB1_2612-t39_1-p1
   MetaNetX MNXR102455

8. Aminophospholipid translocase (pe1819Z1845Z9Z12Z15Z), extracellular (PE1819Z1845Z9Z12Z15Zt)
   ATP [cytosol] + H2O [cytosol] + Phosphatidylethanolamine (18:1(9Z)/18:4(5Z,9Z,12Z,15Z)) [cytosol] -> ADP [cytosol] + H+ [cytosol] + Phosphatidylethanolamine (18:1(9Z)/18:4(5Z,9Z,12Z,15Z)) [extracellular space] + Phosphate [cytosol]
   Genes: ECANGB1_2612-t39_1-p1
   MetaNetX MNXR102458

9. Aminophospholipid translocase (pgp18111Z160), extracellular (PGP18111Z160t)
   ATP [cytosol] + H2O [cytosol] + Phosphatidylglycerophosphate (1-(11Z)-octadecenoyl,2-hexadecanoyl, 18:1(11Z)/16:0) [cytosol] -> ADP [cytosol] + H+ [cytosol] + Phosphatidylglycerophosphate (1-(11Z)-octadecenoyl,2-hexadecanoyl, 18:1(11Z)/16:0) [extracellular space] + Phosphate [cytosol]
   Genes: ECANGB1_2612-t39_1-p1
   MetaNetX MNXR102556

10. Fecosterol reversible transport (FECOSTt)
   Fecosterol [extracellular space] -> Fecosterol [cytosol]
   Genes: ECANGB1_2072-t39_1-p1
   MetaNetX MNXR99529

11. Aminophospholipid translocase (pail1819Z160), extracellular (PAIL1819Z160t)
   ATP [cytosol] + H2O [cytosol] + 1-Phosphatidyl-D-myo-inositol (1-(9Z)-octadecenoyl,2-hexadecanoyl, 18:1(9Z)/16:0) [cytosol] -> ADP [cytosol] + H+ [cytosol] + 1-Phosphatidyl-D-myo-inositol (1-(9Z)-octadecenoyl,2-hexadecanoyl, 18:1(9Z)/16:0) [extracellular space] + Phosphate [cytosol]
   Genes: ECANGB1_2612-t39_1-p1
   MetaNetX MNXR102330

12. Aminophospholipid translocase (pe1801819Z), extracellular (PE1801819Zt)
   ATP [cytosol] + H2O [cytosol] + Phosphatidylethanolamine (18:0/18:1(9Z)) [cytosol] -> ADP [cytosol] + H+ [cytosol] + Phosphatidylethanolamine (18:0/18:1(9Z)) [extracellular space] + Phosphate [cytosol]
   Genes: ECANGB1_2612-t39_1-p1
   MetaNetX MNXR102446

13. Aminophospholipid translocase (pe1819Z1829Z12Z), extracellular (PE1819Z1829Z12Zt)
   ATP [cytosol] + H2O [cytosol] + Phosphatidylethanolamine (18:1(9Z)/18:2(9Z,12Z)) [cytosol] -> ADP [cytosol] + H+ [cytosol] + Phosphatidylethanolamine (18:1(9Z)/18:2(9Z,12Z)) [extracellular space] + Phosphate [cytosol]
   Genes: ECANGB1_2612-t39_1-p1
   MetaNetX MNXR102456

14. Aminophospholipid translocase (pg18111Z160), extracellular (PG18111Z160t)
   ATP [cytosol] + H2O [cytosol] + Phosphatidylglycerol (1-(11Z)-octadecenoyl,2-hexadecanoyl, 18:1(11Z)/16:0) [cytosol] -> ADP [cytosol] + H+ [cytosol] + Phosphatidylglycerol (1-(11Z)-octadecenoyl,2-hexadecanoyl, 18:1(11Z)/16:0) [extracellular space] + Phosphate [cytosol]
   Genes: ECANGB1_2612-t39_1-p1
   MetaNetX MNXR102522

15. Aminophospholipid translocase (pg1819Z160), extracellular (PG1819Z160t)
   ATP [cytosol] + H2O [cytosol] + Phosphatidylglycerol (1-(9Z)-octadecenoyl,2-hexadecanoyl, 18:1(9Z)/16:0) [cytosol] -> ADP [cytosol] + H+ [cytosol] + Phosphatidylglycerol (1-(9Z)-octadecenoyl,2-hexadecanoyl, 18:1(9Z)/16:0) [extracellular space] + Phosphate [cytosol]
   Genes: ECANGB1_2612-t39_1-p1
   MetaNetX MNXR102523

16. Aminophospholipid translocase (pgp1819Z160), extracellular (PGP1819Z160t)
   ATP [cytosol] + H2O [cytosol] + Phosphatidylglycerophosphate (1-(9Z)-octadecenoyl,2-hexadecanoyl, 18:1(9Z)/16:0) [cytosol] -> ADP [cytosol] + H+ [cytosol] + Phosphatidylglycerophosphate (1-(9Z)-octadecenoyl,2-hexadecanoyl, 18:1(9Z)/16:0) [extracellular space] + Phosphate [cytosol]
   Genes: ECANGB1_2612-t39_1-p1
   MetaNetX MNXR102557

17. Episterol reversible transport (EPISTt)
   Episterol [extracellular space] -> Episterol [cytosol]
   Genes: ECANGB1_2072-t39_1-p1
   MetaNetX MNXR97944

18. Sodium proton antiporter  HNA is 11 (NAt3_1)
   H+ [extracellular space] + Sodium [cytosol] -> H+ [cytosol] + Sodium [extracellular space]
   Genes: ECANGB1_1307-t39_1-p1
   Rhea 29420, 29419; MetaNetX MNXR101803

19. Aminophospholipid translocase (pe1801835Z9Z12Z), extracellular (PE1801835Z9Z12Zt)
   ATP [cytosol] + H2O [cytosol] + Phosphatidylethanolamine (18:0/18:3(5Z,9Z,12Z)) [cytosol] -> ADP [cytosol] + H+ [cytosol] + Phosphatidylethanolamine (18:0/18:3(5Z,9Z,12Z)) [extracellular space] + Phosphate [cytosol]
   Genes: ECANGB1_2612-t39_1-p1
   MetaNetX MNXR102448

20. Aminophospholipid translocase (pe1801845Z9Z12Z15Z), extracellular (PE1801845Z9Z12Z15Zt)
   ATP [cytosol] + H2O [cytosol] + Phosphatidylethanolamine (18:0/18:4(5Z,9Z,12Z,15Z)) [cytosol] -> ADP [cytosol] + H+ [cytosol] + Phosphatidylethanolamine (18:0/18:4(5Z,9Z,12Z,15Z)) [extracellular space] + Phosphate [cytosol]
   Genes: ECANGB1_2612-t39_1-p1
   MetaNetX MNXR102449

21. Aminophospholipid translocase (pe18111Z1819Z), extracellular (PE18111Z1819Zt)
   ATP [cytosol] + H2O [cytosol] + Phosphatidylethanolamine (18:1(11Z)/18:1(9Z)) [cytosol] -> ADP [cytosol] + H+ [cytosol] + Phosphatidylethanolamine (18:1(11Z)/18:1(9Z)) [extracellular space] + Phosphate [cytosol]
   Genes: ECANGB1_2612-t39_1-p1
   MetaNetX MNXR102451

22. Aminophospholipid translocase (pe18111Z1845Z9Z12Z15Z), extracellular (PE18111Z1845Z9Z12Z15Zt)
   ATP [cytosol] + H2O [cytosol] + Phosphatidylethanolamine (18:1(11Z)/18:4(5Z,9Z,12Z,15Z)) [cytosol] -> ADP [cytosol] + H+ [cytosol] + Phosphatidylethanolamine (18:1(11Z)/18:4(5Z,9Z,12Z,15Z)) [extracellular space] + Phosphate [cytosol]
   Genes: ECANGB1_2612-t39_1-p1
   MetaNetX MNXR102454

23. Aminophospholipid translocase (pe1829Z12Z1835Z9Z12Z), extracellular (PE1829Z12Z1835Z9Z12Zt)
   ATP [cytosol] + H2O [cytosol] + Phosphatidylethanolamine (18:2(9Z,12Z)/18:3(5Z,9Z,12Z)) [cytosol] -> ADP [cytosol] + H+ [cytosol] + Phosphatidylethanolamine (18:2(9Z,12Z)/18:3(5Z,9Z,12Z)) [extracellular space] + Phosphate [cytosol]
   Genes: ECANGB1_2612-t39_1-p1
   MetaNetX MNXR102460

24. Lanosterol reversible transport (LANOSTt)
   Lanosterol [extracellular space] -> Lanosterol [cytosol]
   Genes: ECANGB1_2072-t39_1-p1
   MetaNetX MNXR101014

25. Aminophospholipid translocase (pail18111Z160), extracellular (PAIL18111Z160t)
   ATP [cytosol] + H2O [cytosol] + 1-Phosphatidyl-D-myo-inositol (1-(11Z)-octadecenoyl,2-hexadecanoyl, 18:1(11Z)/16:0) [cytosol] -> ADP [cytosol] + H+ [cytosol] + 1-Phosphatidyl-D-myo-inositol (1-(11Z)-octadecenoyl,2-hexadecanoyl, 18:1(11Z)/16:0) [extracellular space] + Phosphate [cytosol]
   Genes: ECANGB1_2612-t39_1-p1
   MetaNetX MNXR102329

26. Aminophospholipid translocase (pe1819Z1835Z9Z12Z), extracellular (PE1819Z1835Z9Z12Zt)
   ATP [cytosol] + H2O [cytosol] + Phosphatidylethanolamine (18:1(9Z)/18:3(5Z,9Z,12Z)) [cytosol] -> ADP [cytosol] + H+ [cytosol] + Phosphatidylethanolamine (18:1(9Z)/18:3(5Z,9Z,12Z)) [extracellular space] + Phosphate [cytosol]
   Genes: ECANGB1_2612-t39_1-p1
   MetaNetX MNXR102457

27. Ca ATPase (CAATPS_1)
   ATP [cytosol] + Calcium [cytosol] + H2O [cytosol] -> ADP [cytosol] + Calcium [extracellular space] + H+ [extracellular space] + Phosphate [cytosol]

28. Aspartate transport via proton symport (2 H) (ASPt2_2)
   L-Aspartate [extracellular space] + 2 H+ [extracellular space] -> L-Aspartate [cytosol] + 2 H+ [cytosol]
   Rhea 29288, 29287; MetaNetX MNXR96104

29. CAATPS
   ATP [cytosol] + 2 Calcium [cytosol] + H2O [cytosol] -> ADP [cytosol] + 2 Calcium [extracellular space] + H+ [extracellular space] + Phosphate [cytosol]
   MetaNetX MNXR96438

30. Active transport (r1162)
   ATP [cytosol] + H2O [cytosol] + Sulfate [cytosol] -> ADP [cytosol] + H+ [cytosol] + Phosphate [cytosol] + Sulfate [extracellular space]
   Rhea 10194, 10193; MetaNetX MNXR105437

31. ATPase  cytosolic (ATPS), EC 3.6.4.11, 3.6.3.27, 3.6.4.2, 3.6.3.15, 3.6.4.4, 3.6.3.12, 3.6.3.20, 3.6.4.9, 3.6.3.25, 3.6.3.28, 3.6.3.22, 3.6.3.5, 3.6.3.37, 3.6.3.50, 3.6.3.51, 3.6.3.6, 3.6.3.7, 3.6.4.12, 3.6.3.46, 3.6.4.3, 3.6.4.6, 3.6.3.1, 3.6.3.9, 3.6.3.19, 3.6.3.39, 3.6.3.54, 3.6.4.10, 3.6.1.3, 3.6.4.8, 3.6.3.38, 3.6.3.26, 3.6.3.3, 3.6.3.2, 3.6.3.23, 3.6.3.21, 3.6.3.29, 3.6.3.42, 3.6.3.17, 3.6.3.40, 3.6.3.32, 3.6.3.43, 3.6.3.47, 3.6.3.30, 3.6.3.31, 3.6.3.44, 3.6.3.4, 3.6.1.8, 3.6.3.48, 3.6.3.53, 3.6.4.1, 3.6.3.8, 3.6.4.5, 3.6.3.18, 3.6.3.24, 3.6.1.5, 3.6.3.36, 3.6.3.14, 3.6.3.34, 3.6.3.41, 3.6.3.35, 3.6.4.7, 3.6.3.33, 3.6.3.52, 3.6.4.13, 3.6.3.10, 3.6.3.11, 3.6.3.16, 3.6.1.15, 3.6.3.49
   ATP [cytosol] + H2O [cytosol] -> ADP [cytosol] + H+ [extracellular space] + Phosphate [cytosol]
   Rhea 13065, 13066; KEGG R00086; MetaNetX MNXR96131

32. Uptake of Hexadecanoate by the enterocytes (PALFATPtc), EC 6.2.1.3
   ATP [cytosol] + CoA [cytosol] + Hexadecanoate (n-C16:0) [extracellular space] -> AMP [cytosol] + Palmitoyl-CoA (n-C16:0CoA) [cytosol] + Diphosphate [cytosol]
   MetaNetX MNXR102341

33. Potassium reversible transport  via proton symport (Kt2r)
   H+ [extracellular space] + Potassium [extracellular space] -> H+ [cytosol] + Potassium [cytosol]
   Rhea 28493, 28491; MetaNetX MNXR100951

34. L-asparate transport via proton symport (3 H) (ASPt2_3)
   L-Aspartate [extracellular space] + 3 H+ [extracellular space] -> L-Aspartate [cytosol] + 3 H+ [cytosol]
   MetaNetX MNXR96105

35. Uptake of uptake of Hexadecanoate by the enterocytes by the enterocytes (TTDCAFATPc)
   ATP [cytosol] + CoA [cytosol] + Tetradecanoate (n-C14:0) [extracellular space] -> AMP [cytosol] + Diphosphate [cytosol] + Tetradecanoyl-CoA (n-C14:0CoA) [cytosol]
   MetaNetX MNXR104970

36. Ferrous iron uptake (GTP-dependent), plasma membrane (FE2GTPabc)
   Fe2+ [extracellular space] + GTP [cytosol] + H2O [cytosol] -> Fe2+ [cytosol] + GDP [cytosol] + H+ [cytosol] + Phosphate [cytosol]
   MetaNetX MNXR99502

37. Heme Transport by ABCg2 (PHEMEABCte)
   ATP [cytosol] + H2O [cytosol] + Protoheme C34H30FeN4O4 [cytosol] -> ADP [cytosol] + H+ [cytosol] + Protoheme C34H30FeN4O4 [extracellular space] + Phosphate [cytosol]